guanosine deoxyribonucleotides de novo biosynthesis II in an organism or community that the file does not name
Subsystem of UTI89 (PaulineGHG/aucomana), a genome-scale metabolic model of an organism or community that the file does not name. It holds 4 reactions and 7 genes.

reaction | equation | compartment | EC | gene rule | PMID
ribonucleoside diphosphate reductase 1 | GDP + a reduced thioredoxin -> dGDP + an oxidized thioredoxin + H2O | cytosol | - | (UTI89_C3036) or (UTI89_C2515) or (UTI89_C3035) or (UTI89_C2516) or (UTI89_C3155) | -
nucleoside diphosphate kinase | dGDP + ATP -> dGTP + ADP | cytosol | - | UTI89_C2840 | -
NrdD subunit of ribonucleoside-triphosphate reductase and anaerobic nucleoside-triphosphate reductase activating system | formate + GTP + H+ -> dGTP + CO2 + H2O | cytosol | - | UTI89_C4842 | -
ribonucleoside diphosphate reductase 1 | GDP + a reduced NrdH glutaredoxin-like protein -> dGDP + an oxidized NrdH glutaredoxin-like protein + H2O | cytosol | - | (UTI89_C3036) or (UTI89_C2516) or (UTI89_C3035) or (UTI89_C2515) or (UTI89_C3155) | -